One subsystem of 1121115.15 (emmamglass/ProbioticsAndWomensHealth), a genome-scale metabolic model of Blautia wexlerae DSM 19850: 11 reactions and 5 genes.
The model file names no subsystems; reactions are grouped by the subsystem or pathway that their identifiers have in BiGG, VMH, KEGG or MetaCyc, so a group may be only a fragment of its pathway.
The model names genes by KEGG entries, such as rob:CK5_07410. These are probably homologs, not this organism's own genes.

reaction | equation | compartment | EC | gene rule | PMID
rxn07573 | 3-Oxostearoyl-CoA + NADPH + H+ <=> 3-Hydroxystearoyl-CoA + NADP | cytosol | 1.1.1.- | rob:CK5_07410 or byl:A4V09_03520 or spoa:EQM13_17665 or rum:CK1_13050 | -
rxn11714 | (5Z,8Z,11Z,14Z,17Z)-Icosapentaenoyl-CoA + H2O => Eicosapentaenoic acid + CoA + H+ | cytosol | 3.1.2.2 | rst:ATY39_10555 | -
rxn11717 | 8,11,14-Icosatrienoyl-CoA + H2O => 8,11,14-Icosatrienoate + CoA + H+ | cytosol | 3.1.2.2 | rst:ATY39_10555 | -
Arachidoyl-Coa Hydrolase | Icosanoyl-CoA + H2O => Arachidic acid + CoA + H+ | cytosol | 3.1.2.2 | rst:ATY39_10555 | -
Oleoyl-CoA hydrolase | Oleoyl-CoA + H2O => Oleate + CoA + H+ | cytosol | 3.1.2.-, 3.1.2.2 | rst:ATY39_10555 | -
rxn11713 | alpha-Linolenoyl-CoA + H2O => Linolenate + CoA + H+ | cytosol | 3.1.2.2 | rst:ATY39_10555 | -
Stearoyl-CoA hydrolase | strcoa + H2O => ocdca + CoA + H+ | cytosol | 3.1.2.2 | rst:ATY39_10555 | -
rxn11715 | (4Z,7Z,10Z,13Z,16Z,19Z)-Docosahexaenoyl-CoA + H2O => Docosahexaenoic acid + CoA + H+ | cytosol | 3.1.2.2 | rst:ATY39_10555 | -
LINOLEOYL-RXN | Linoleoyl-CoA + H2O => Linoleate + CoA + H+ | cytosol | 3.1.2.-, 3.1.2.2 | rst:ATY39_10555 | -
rxn11716 | gamma-Linolenoyl-CoA + H2O => Gamolenic acid + CoA + H+ | cytosol | 3.1.2.2 | rst:ATY39_10555 | -
R08183 | Arachidonyl-CoA + H2O => Arachidonate + CoA + H+ | cytosol | 3.1.2.2 | rst:ATY39_10555 | -

Subsystem: Biosynthesis of unsaturated fatty acids